A KEGG organism pathway
Organism: Bartonella sp. JB63 (Prokaryotes > Bacteria > Alphaproteobacteria > Bartonella)
Genes are placed on KEGG's reference pathway by orthology. The organism may not use every step.

Reactions:
  Glycine => L-Serine. 5,10-Methylenetetrahydrofolate + Glycine + H2O <=> Tetrahydrofolate + L-Serine (R00945, EC 2.1.2.1). Catalysed by glycine hydroxymethyltransferase: BJB63x_006720.
  2-Phospho-D-glycerate <=> Phosphoenolpyruvate. 2-Phospho-D-glycerate <=> Phosphoenolpyruvate + H2O (R00658, EC 4.2.1.11). Catalysed by enolase 1/2/3: BJB63x_004320.
  Oxaloacetate => (S)-Malate. (S)-Malate + NAD+ <=> Oxaloacetate + NADH + H+ (R00342, EC 1.1.1.37). Catalysed by malate dehydrogenase: BJB63x_011900.
  (2R)-3-Sulfolactate => 3-Sulfopyruvate. (2R)-3-Sulfolactate + NAD+ <=> 3-Sulfopyruvate + NADH + H+ (R07136, EC 1.1.1.37). Catalysed by malate dehydrogenase: BJB63x_011900.
  Glycerone phosphate <=> D-Fructose 1,6-bisphosphate. D-Fructose 1,6-bisphosphate <=> Glycerone phosphate + D-Glyceraldehyde 3-phosphate (R01068, EC 4.1.2.13). Catalysed by fructose-bisphosphate aldolase, class I: BJB63x_010840.
  D-Fructose 1,6-bisphosphate => D-Fructose 6-phosphate. D-Fructose 1,6-bisphosphate + H2O <=> D-Fructose 6-phosphate + Orthophosphate (R00762, EC 3.1.3.11). Catalysed by fructose-1,6-bisphosphatase II / sedoheptulose-1,7-bisphosphatase: BJB63x_005060.
  L-Serine => 5,10-Methylenetetrahydromethanopterin. L-Serine + 5,6,7,8-Tetrahydromethanopterin <=> 5,10-Methylenetetrahydromethanopterin + Glycine + H2O (R09099, EC 2.1.2.1). Catalysed by glycine hydroxymethyltransferase: BJB63x_006720.
  2-Phospho-D-glycerate <=> 3-Phospho-D-glycerate (R01518, EC 5.4.2.11). Catalysed by 2,3-bisphosphoglycerate-dependent phosphoglycerate mutase: BJB63x_001230.

The pathway described above: Methane metabolism - Bartonella sp. JB63
KEGG pathway barj00680
Class: Metabolism > Energy metabolism
